# Streptomycin biosynthesis - Staphylococcus aureus 04-02981 (MRSA)
KEGG pathway suy00521
Organism: Staphylococcus aureus 04-02981 (MRSA) (Prokaryotes > Bacteria > Bacilli > Staphylococcus)
The steps and any description are KEGG's general ones. This genome's genes are matched to them by orthology.
Class: Metabolism > Biosynthesis of other secondary metabolites

Reactions
D-Glucose 1-phosphate <=> D-Glucose 6-phosphate (R08639, EC 5.4.2.2). Catalysed by phosphoglucomutase: SA2981_2427.
1D-myo-Inositol 3-phosphate => myo-Inositol. 1D-myo-Inositol 3-phosphate + H2O <=> myo-Inositol + Orthophosphate (R01187, EC 3.1.3.25). Catalysed by myo-inositol-1(or 4)-monophosphatase: SA2981_1064, SA2981_2250.
D-Glucose => D-Glucose 6-phosphate. ATP + D-Glucose <=> ADP + D-Glucose 6-phosphate (R00299, EC 2.7.1.2). Catalysed by glucokinase: glcK (SA2981_1505).
